One subsystem of SRR9206471.asm1 (Gibbons-Lab/2021_microbiome_course_data), a genome-scale metabolic model of an organism or community that the file does not name: 8 reactions and 4 genes.
The model file names no subsystems; reactions are grouped by the subsystem or pathway that their identifiers have in BiGG, VMH, KEGG or MetaCyc, so a group may be only a fragment of its pathway.

reaction | equation | compartment | EC | gene rule | PMID
HMEDS | 2-C-methyl-D-erythritol 2,4-cyclodiphosphate + 2 Reduced ferredoxin → 2 Oxidized ferredoxin + H2O + Hmbpp c | cytosol | - | k141_8_52 | -
HMEDR | 2 H+ + Hmbpp c + NADH → H2O + Isopentenyl diphosphate + NAD+ | cytosol | - | k141_27_116 | -
DCPDPS | Farnesyl diphosphate + 7 Isopentenyl diphosphate → (E,E,E,E,E,E,E,Z,Z) Decaprenyl diphosphate + 7 Diphosphate | cytosol | - | - | -
UDPDPS2 | (E,E,E,E,E,E,E,Z,Z) Decaprenyl diphosphate + Isopentenyl diphosphate + H+ → Diphosphate + Undecaprenyl diphosphate | cytosol | - | k141_32_36 | -
Decaprenyl synthase | Farnesyl diphosphate + 7 Isopentenyl diphosphate → All trans Decaprenyl diphosphate + 7 Diphosphate | cytosol | 2.5.1.91 | k141_14_25 or k141_32_36 | -
Undecaprenyl-diphosphate synthase | All trans Decaprenyl diphosphate + Isopentenyl diphosphate + H+ → Diphosphate + Undecaprenyl diphosphate | cytosol | - | k141_32_36 | -
IPDPUDCT | Geranylgeranyl diphosphate + 7 Isopentenyl diphosphate + H+ → 7 Diphosphate + Undecaprenyl diphosphate | cytosol | - | k141_32_36 | -
2C-methyl-D-erythritol 2,4 cyclodiphosphate dehydratase | 2-C-methyl-D-erythritol 2,4-cyclodiphosphate + H+ → 1-hydroxy-2-methyl-2-(E)-butenyl 4-diphosphate + H2O | cytosol | - | k141_8_52 | -

Subsystem: Polyprenyl Metabolism